Alkane metabolism in Yarrowia lipolytica
Subsystem of Genome-scale model of Yarrowia lipolytica W29 (yhong075-sketch/iyali26_gem), a genome-scale metabolic model of Yarrowia lipolytica. It holds 12 reactions and 17 genes.

reaction | equation | compartment | EC | gene rule | PMID
R1863: alkane oxidase (C10) | H+_p+1 + NADPH + oxygen + decane ⇌ H2O + NADP(+)_C21H28N7O17P3 + decanol | cytoplasm | - | COBRAProtein940 or YALI1_B18311g | -
R1864: long-chain alcohol dehydrogenase (C10) | H2O + 2 NAD + decanol ⇌ 2 H+_p+1 + 2 NADH + decanal | cytoplasm | 1.1.1.92, 1.1.1.1, 1.1.1.284 | YALI1_F13170g or YALI1_D33961g or COBRAProtein942 or YALI1_A16292g or YALI1_E19014g or YALI1_D02444g or COBRAProtein119 or COBRAProtein122 | -
R1865: alkane oxidase (C12) | H+_p+1 + NADPH + oxygen + dodecane ⇌ H2O + NADP(+)_C21H28N7O17P3 + dodecanol | cytoplasm | - | YALI1_B02833g or YALI1_B18311g | -
R1866: long-chain alcohol dehydrogenase (C12) | H2O + 2 NAD + dodecanol ⇌ 2 H+_p+1 + 2 NADH + dodecanal | cytoplasm | 1.1.1.92, 1.1.1.1, 1.1.1.284 | YALI1_F13170g or YALI1_D33961g or COBRAProtein942 or YALI1_A16292g or YALI1_E19014g or YALI1_D02444g or COBRAProtein119 or COBRAProtein122 | -
R1867: alkane oxidase (C16) | H+_p+1 + NADPH + oxygen + hexadecane ⇌ H2O + NADP(+)_C21H28N7O17P3 + hexadecanol | cytoplasm | - | YALI1_B02833g or YALI1_B18311g or YALI1_F02132g | -
R1868: long-chain alcohol dehydrogenase (C16) | NAD + hexadecanol ⇌ H+_p+1 + NADH + hexadecanal | cytoplasm | 1.1.1.92, 1.1.1.1, 1.1.1.284 | YALI1_F13170g or YALI1_D33961g or COBRAProtein942 or YALI1_A16292g or YALI1_E19014g or YALI1_D02444g or COBRAProtein119 or COBRAProtein122 | -
R1887: long-chain aldehyde dehydrogenase (C16) | H2O + NADP(+)_C21H28N7O17P3 + hexadecanal → H+_p+1 + NADPH + palmitate | cytoplasm | 1.2.1.48, 1.1.1.1, 1.1.1.284 | (YALI1_B02194g and YALI1_E18480g and COBRAProtein947 and YALI1_F31215g) or YALI1_F13170g or YALI1_D33961g or COBRAProtein942 or YALI1_A16292g or YALI1_E19014g or YALI1_D02444g or COBRAProtein119 or COBRAProtein122 | -
R1884: long-chain alcohol oxidase (C16) | oxygen + hexadecanol → hydrogen peroxide + hexadecanal | cytoplasm | 1.1.3.20, 1.1.3.13 | YALI1_B18572g | -
R1886: long-chain aldehyde dehydrogenase (C12) | H2O + NAD + dodecanal → NADH + laurate | cytoplasm | 1.2.1.48, 1.1.1.1, 1.1.1.284 | (YALI1_B02194g and YALI1_E18480g and COBRAProtein947 and YALI1_F31215g) or YALI1_F13170g or YALI1_D33961g or COBRAProtein942 or YALI1_A16292g or YALI1_E19014g or YALI1_D02444g or COBRAProtein119 or COBRAProtein122 | -
R1883: long-chain alcohol oxidase (C12) | oxygen + dodecanol → hydrogen peroxide + dodecanal | cytoplasm | 1.1.3.20, 1.1.3.13 | YALI1_B18572g | -
R1885: long-chain aldehyde dehydrogenase (C10) | H2O + NAD + decanal → NADH + decanoate | cytoplasm | 1.2.1.48, 1.1.1.1, 1.1.1.284 | (YALI1_B02194g and YALI1_E18480g and COBRAProtein947 and YALI1_F31215g) or YALI1_F13170g or YALI1_D33961g or COBRAProtein942 or YALI1_A16292g or YALI1_E19014g or YALI1_D02444g or COBRAProtein119 or COBRAProtein122 | -
R1882: long-chain alcohol oxidase (C10) | oxygen + decanol → hydrogen peroxide + decanal | cytoplasm | 1.1.3.20, 1.1.3.13 | YALI1_B18572g | -

Genes: COBRAProtein940, YALI1_B18311g, YALI1_F13170g, YALI1_D33961g, COBRAProtein942, YALI1_A16292g, YALI1_E19014g, YALI1_D02444g, COBRAProtein119, COBRAProtein122, YALI1_B02833g, YALI1_F02132g, YALI1_B18572g, YALI1_B02194g, YALI1_E18480g, COBRAProtein947, YALI1_F31215g